Valine, leucine and isoleucine degradation in Levilactobacillus brevis
Subsystem of Lactobacillus brevis strain SRCM101174 (Tjmoutinho/Lactobacillus), a genome-scale metabolic model of Levilactobacillus brevis. It holds 4 reactions and 2 genes.
The model file names no subsystems; reactions are grouped by the subsystem or pathway that their identifiers have in BiGG, VMH, KEGG or MetaCyc, so a group may be only a fragment of its pathway.

reaction | equation | compartment | EC | gene rule | PMID
rxn02933_c: (2S,3S)-3-hydroxy-2-methylbutanoyl-CoA:NAD+ oxidoreductase | NAD + 2-methyl-3-hydroxy-butyryl-CoA <-> NADH + H+ + 2-Methylacetoacetyl-CoA | cytosol | 1.1.1.178, 1.1.1.35 | 1580__SBML_DOT~SBML_DOT__peg_._599 or 1580__SBML_DOT~SBML_DOT__peg_._599 | -
rxn00676_c: acetyl-CoA:propanoyl-CoA 2-C-acetyltransferase | Acetyl-CoA + Propionyl-CoA <-> CoA + 2-Methylacetoacetyl-CoA | cytosol | 2.3.1.16, 2.3.1.9 | 1580__SBML_DOT~SBML_DOT__peg_._2327 | -
rxn02934_c: (2S,3S)-3-Hydroxy-2-methylbutanoyl-CoA hydro-liase | 2-methyl-3-hydroxy-butyryl-CoA -> H2O + Tiglyl-CoA | cytosol | 4.2.1.17 | - | -
rxn00804_c: L-leucine:NAD+ oxidoreductase(deaminating) | H2O + NAD + L-Leucine -> NADH + NH3 + H+ + 4MOP | cytosol | 1.4.1.9 | - | -

Genes: 1580__SBML_DOT~SBML_DOT__peg_._599, 1580__SBML_DOT~SBML_DOT__peg_._2327